One subsystem of SRR9205581.asm1 (Gibbons-Lab/2021_microbiome_course_data), a genome-scale metabolic model of an organism or community that the file does not name: 16 reactions and 16 genes.
The model file names no subsystems; reactions are grouped by the subsystem or pathway that their identifiers have in BiGG, VMH, KEGG or MetaCyc, so a group may be only a fragment of its pathway.

1. Aminopropanol dehydrogenase reversible, EC 1.1.1.75, 2.3.1.37
   Aminoacetone + H+ + NADH <=> 1-Aminopropan-2-ol + NAD+  (cytosol)

2. Aspartate kinase, EC 2.7.2.4
   L-Aspartate + ATP <=> 4-Phospho-L-aspartate + ADP  (cytosol)
   Genes: k141_37_186

3. Aspartate-semialdehyde dehydrogenase, EC 1.2.1.11
   L-Aspartate 4-semialdehyde + NADP+ + Phosphate <=> 4-Phospho-L-aspartate + H+ + NADPH  (cytosol)
   Genes: k141_33_20

4. L-allo-threonine dehydrogenase, EC 1.1.1.381
   L-Allo-threonine + NADP+ <=> L-2-Amino-3-oxobutanoate + H+ + NADPH  (cytosol)

5. Homoserine dehydrogenase (NADPH), EC 1.1.1.3
   L-Homoserine + NADP+ <=> L-Aspartate 4-semialdehyde + H+ + NADPH  (cytosol)
   Genes: k141_37_186 or k141_37_187

6. Dihydrodipicolinate synthase
   L-Aspartate 4-semialdehyde + Pyruvate => 2,3-Dihydrodipicolinate + 2 H2O + H+  (cytosol)
   Genes: k141_30_78

7. Dihydrodipicolinate reductase (NADPH), EC 1.3.1.26
   2,3-Dihydrodipicolinate + H+ + NADPH => NADP+ + 2,3,4,5-Tetrahydrodipicolinate  (cytosol)
   Genes: k141_30_77

8. Tetrahydrodipicolinate succinylase, EC 2.3.1.117
   H2O + Succinyl-CoA + 2,3,4,5-Tetrahydrodipicolinate => CoA + N-Succinyl-2-L-amino-6-oxoheptanedioate  (cytosol)
   Genes: k141_22_45

9. Succinyldiaminopimelate transaminase, EC 2.6.1.17
   2-Oxoglutarate + N-Succinyl-LL-2,6-diaminoheptanedioate <=> L-Glutamate + N-Succinyl-2-L-amino-6-oxoheptanedioate  (cytosol)
   Genes: k141_39_136 or k141_3_44 or k141_4_110 or k141_8_100

10. Succinyl-diaminopimelate desuccinylase, EC 3.5.1.18
   H2O + N-Succinyl-LL-2,6-diaminoheptanedioate => LL-2,6-Diaminoheptanedioate + Succinate  (cytosol)
   Genes: k141_37_388

11. Diaminopimelate epimerase, EC 5.1.1.7
   LL-2,6-Diaminoheptanedioate <=> Meso-2,6-Diaminoheptanedioate  (cytosol)
   Genes: k141_6_9

12. Diaminopimelate decarboxylase, EC 4.1.1.20
   Meso-2,6-Diaminoheptanedioate + H+ => CO2 + L-Lysine  (cytosol)
   Genes: k141_22_148

13. Lysine decarboxylase, EC 4.1.1.18
   H+ + L-Lysine => 1,5-Diaminopentane + CO2  (cytosol)
   Genes: k141_39_221

14. L-allo-Threonine Aldolase
   L-Allo-threonine => Acetaldehyde + Glycine  (cytosol)
   Genes: k141_39_94 or k141_3_21

15. Threonine synthase, EC 4.2.3.1
   H2O + O-Phospho-L-homoserine => Phosphate + L-Threonine  (cytosol)

16. Threonine aldolase, EC 4.1.2.48, 4.1.2.5
   L-Threonine => Acetaldehyde + Glycine  (cytosol)
   Genes: k141_39_94 or k141_3_21

Genes: k141_33_20, k141_37_186, k141_22_148, k141_6_9, k141_30_77, k141_30_78, k141_37_187, k141_39_221, k141_37_388, k141_39_136, k141_3_44, k141_4_110, k141_8_100, k141_22_45, k141_39_94, k141_3_21

Subsystem: Threonine and Lysine Metabolism